Cysteine and methionine metabolism - Leptospira interrogans serovar Linhai
KEGG pathway lis00270
Organism: Leptospira interrogans serovar Linhai (Prokaryotes > Bacteria > Spirochaetota > Leptospira)
Derived from the reference map by orthology, which does not show that the pathway is active here.
Class: Metabolism > Amino acid metabolism

Cysteine and methionine are sulfur-containing amino acids. Cysteine is synthesized from serine through different pathways in different organism groups. In bacteria and plants, cysteine is converted from serine (via acetylserine) by transfer of hydrogen sulfide. In animals, methionine-derived homocysteine is used as sulfur source and its condensation product with serine (cystathionine) is converted to cysteine. Cysteine is metabolized to pyruvate in multiple routes. Methionine is an essential amino acid, which animals cannot synthesize. In bacteria and plants, methionine is synthesized from aspartate. S-Adenosylmethionine (SAM), synthesized from methionine and ATP, is a methyl group donor in many important transfer reactions including DNA methylation for regulation of gene expression. SAM may also be used to regenerate methionine in the methionine salvage pathway.

## Cysteine biosynthesis, serine => cysteine (module M00021, complete in this genome)
(1) L-Serine <=> O-Acetyl-L-serine. L-Serine + Acetyl-CoA <=> O-Acetyl-L-serine + CoA (R00586, EC 2.3.1.30). Catalysed by serine O-acetyltransferase: cysE (LIL_10057), cysE (LIL_40045).
(2) O-Acetyl-L-serine + Hydrogen sulfide => L-Cysteine. O-Acetyl-L-serine + Hydrogen sulfide <=> L-Cysteine + Acetate (R00897, EC 2.5.1.47). Catalysed by cysteine synthase: cysK2 (LIL_12213).

## Methionine salvage pathway (module M00034, partly present)
(1) L-Methionine => S-Adenosyl-L-methionine. Orthophosphate + Diphosphate + S-Adenosyl-L-methionine <=> ATP + L-Methionine + H2O (R00177, EC 2.5.1.6). Catalysed by S-adenosylmethionine synthetase: metK (LIL_11475).
(2) S-Adenosyl-L-methionine => S-Adenosylmethioninamine. S-Adenosyl-L-methionine + H+ <=> S-Adenosylmethioninamine + CO2 (R00178, EC 4.1.1.50). Catalysed by S-adenosylmethionine decarboxylase: speD4 (LIL_20295), speD2 (LIL_20254).
(3) S-Adenosylmethioninamine => 5'-Methylthioadenosine. S-Adenosylmethioninamine + Putrescine <=> 5'-Methylthioadenosine + Spermidine (R01920, EC 2.5.1.16). Catalysed by spermidine synthase: speE2 (LIL_20293), speE1 (LIL_20252), LIL_10439.
(4) 5'-Methylthioadenosine => 5-Methylthio-D-ribose. Reaction R01401. No gene is listed for this step.
(5) 5-Methylthio-D-ribose => S-Methyl-5-thio-D-ribose 1-phosphate. Reaction R04143. No gene is listed for this step.
* Alternative to steps 4-5: 5'-Methylthioadenosine => S-Methyl-5-thio-D-ribose 1-phosphate. 5'-Methylthioadenosine + Orthophosphate <=> Adenine + S-Methyl-5-thio-D-ribose 1-phosphate (R01402, EC 2.4.2.28). Catalysed by 5'-methylthioadenosine phosphorylase: pnp2 (LIL_13503); purine-nucleoside/S-methyl-5'-thioadenosine phosphorylase / adenosine deaminase: LIL_11894.
(6) S-Methyl-5-thio-D-ribose 1-phosphate <=> S-Methyl-5-thio-D-ribulose 1-phosphate (R04420, EC 5.3.1.23). Catalysed by methylthioribose-1-phosphate isomerase: LIL_12455.
(7) S-Methyl-5-thio-D-ribulose 1-phosphate => 2,3-Diketo-5-methylthiopentyl-1-phosphate. S-Methyl-5-thio-D-ribulose 1-phosphate <=> 2,3-Diketo-5-methylthiopentyl-1-phosphate + H2O (R07392, EC 4.2.1.109). Catalysed by methylthioribulose-1-phosphate dehydratase: araD2 (LIL_20281), araD1 (LIL_20240).
(8) 2,3-Diketo-5-methylthiopentyl-1-phosphate => 2-Hydroxy-3-keto-5-methylthiopentenyl-1-phosphate. Reaction R07393. No gene is listed for this step.
(9) 2-Hydroxy-3-keto-5-methylthiopentenyl-1-phosphate => 1,2-Dihydroxy-5-(methylthio)pent-1-en-3-one. Reaction R07394. No gene is listed for this step.
* Alternative to steps 8-9: 2,3-Diketo-5-methylthiopentyl-1-phosphate => 1,2-Dihydroxy-5-(methylthio)pent-1-en-3-one. 2,3-Diketo-5-methylthiopentyl-1-phosphate + H2O <=> 1,2-Dihydroxy-5-(methylthio)pent-1-en-3-one + Orthophosphate (R07395, EC 3.1.3.77). Catalysed by enolase-phosphatase E1: LIL_12808.
(10) 1,2-Dihydroxy-5-(methylthio)pent-1-en-3-one => 4-Methylthio-2-oxobutanoic acid. 1,2-Dihydroxy-5-(methylthio)pent-1-en-3-one + Oxygen <=> 4-Methylthio-2-oxobutanoic acid + Formate (R07364, EC 1.13.11.54). Catalysed by 1,2-dihydroxy-3-keto-5-methylthiopentene dioxygenase: LIL_20282, LIL_20241.
(11) 4-Methylthio-2-oxobutanoic acid => L-Methionine. Reaction R07396 or R12507. No gene is listed for this step.

## Methionine biosynthesis, aspartate => homoserine => methionine (module M00017, partly present)
(1) L-Aspartate => 4-Phospho-L-aspartate. ATP + L-Aspartate <=> ADP + 4-Phospho-L-aspartate (R00480, EC 2.7.2.4). Catalysed by aspartate kinase: lysC (LIL_13001).
(2) 4-Phospho-L-aspartate => L-Aspartate 4-semialdehyde. L-Aspartate 4-semialdehyde + Orthophosphate + NADP+ <=> 4-Phospho-L-aspartate + NADPH + H+ (R02291, EC 1.2.1.11). Catalysed by aspartate-semialdehyde dehydrogenase: asd (LIL_20326).
(3) L-Aspartate 4-semialdehyde <=> L-Homoserine. L-Homoserine + NAD+ <=> L-Aspartate 4-semialdehyde + NADH + H+ (R01773, EC 1.1.1.3). Catalysed by homoserine dehydrogenase: thrA (LIL_10578). Alternatively: L-Homoserine + NADP+ <=> L-Aspartate 4-semialdehyde + NADPH + H+ (R01775, EC 1.1.1.3). Catalysed by homoserine dehydrogenase: thrA.
(4) L-Homoserine <=> O-Succinyl-L-homoserine. Succinyl-CoA + L-Homoserine <=> CoA + O-Succinyl-L-homoserine (R01777, EC 2.3.1.46). Catalysed by homoserine O-acetyltransferase/O-succinyltransferase: metX (LIL_11976).
(5) O-Succinyl-L-homoserine => L-Cystathionine. O-Succinyl-L-homoserine + L-Cysteine <=> L-Cystathionine + Succinate (R03260, EC 2.5.1.48). Catalysed by cystathionine gamma-synthase: metC (LIL_10104).
(6) From the product of step 3: L-Homoserine => O-Phospho-L-homoserine. ATP + L-Homoserine <=> ADP + O-Phospho-L-homoserine (R01771, EC 2.7.1.39). Catalysed by homoserine kinase: thrB (LIL_11911).
(7) O-Phospho-L-homoserine => L-Cystathionine. Reaction R13363. No gene is listed for this step.
(8) L-Cystathionine => L-Homocysteine. Reaction R01286. No gene is listed for this step.
(9) L-Homocysteine => L-Methionine. 5-Methyltetrahydrofolate + L-Homocysteine <=> Tetrahydrofolate + L-Methionine (R00946, EC 2.1.1.13). Catalysed by 5-methyltetrahydrofolate--homocysteine methyltransferase: metH (LIL_20096).

## Further reactions
* S-Adenosyl-L-homocysteine => L-Homocysteine. S-Adenosyl-L-homocysteine + H2O <=> Adenosine + L-Homocysteine (R00192, EC 3.13.2.1). Catalysed by adenosylhomocysteinase: sam1 (LIL_20094).
* Methanethiol => L-Methionine. O-Acetyl-L-homoserine + Methanethiol <=> L-Methionine + Acetate (R00651, EC 2.5.1.49). Catalysed by O-acetylhomoserine (thiol)-lyase: met17 (LIL_11975).
* 5'-Methylthioadenosine => 5'-S-Methyl-5'-thioinosine. 5'-Methylthioadenosine + H2O <=> 5'-S-Methyl-5'-thioinosine + Ammonia (R09660, EC 3.5.4.31). Catalysed by 5-methylthioadenosine/S-adenosylhomocysteine deaminase: ssnA (LIL_10268).
* 1,2-Dihydroxy-5-(methylthio)pent-1-en-3-one => 3-(Methylthio)propanoate. 1,2-Dihydroxy-5-(methylthio)pent-1-en-3-one + Oxygen <=> 3-(Methylthio)propanoate + Formate + CO (R07363, EC 1.13.11.53). Catalysed by 1,2-dihydroxy-3-keto-5-methylthiopentene dioxygenase: LIL_20282, LIL_20241.
* S-Inosyl-L-homocysteine => S-Adenosyl-L-homocysteine. S-Adenosyl-L-homocysteine + H2O <=> S-Inosyl-L-homocysteine + Ammonia (R00193, EC 3.5.4.28). Catalysed by 5-methylthioadenosine/S-adenosylhomocysteine deaminase: ssnA.
* L-Homoserine => O-Acetyl-L-homoserine. Acetyl-CoA + L-Homoserine <=> CoA + O-Acetyl-L-homoserine (R01776, EC 2.3.1.31). Catalysed by homoserine O-acetyltransferase/O-succinyltransferase: metX.
* O-Acetyl-L-homoserine => L-Homocysteine. O-Acetyl-L-homoserine + Hydrogen sulfide <=> L-Homocysteine + Acetate (R01287, EC 2.5.1.49). Catalysed by O-acetylhomoserine (thiol)-lyase: met17.
* O-Acetyl-L-homoserine => L-Homocysteine. O-Acetyl-L-homoserine + Thiosulfate + Thioredoxin + H+ <=> L-Homocysteine + Sulfite + Thioredoxin disulfide + Acetate (R02026). Catalysed by cystathionine gamma-synthase: metC; O-acetylhomoserine (thiol)-lyase: met17.
* O-Acetyl-L-homoserine => L-Cystathionine. O-Acetyl-L-homoserine + L-Cysteine <=> L-Cystathionine + Acetate (R03217, EC 2.5.1.48). Catalysed by cystathionine gamma-synthase: metC.
* O-Succinyl-L-homoserine => 2-Oxobutanoate. O-Succinyl-L-homoserine + H2O <=> 2-Oxobutanoate + Succinate + Ammonia (R00999, EC 2.5.1.48). Catalysed by cystathionine gamma-synthase: metC.
* 2-Oxobutanoate <=> (S)-2-Aminobutanoate. (S)-2-Aminobutanoate + 2-Oxoglutarate <=> 2-Oxobutanoate + L-Glutamate (R10991, EC 2.6.1.42). Catalysed by branched-chain amino acid aminotransferase: ilvE (LIL_13599).
* (S)-2-Aminobutanoate => gamma-L-Glutamyl-L-2-aminobutyrate. ATP + L-Glutamate + (S)-2-Aminobutanoate <=> ADP + Orthophosphate + gamma-L-Glutamyl-L-2-aminobutyrate (R10993, EC 6.3.2.2). Catalysed by glutamate---cysteine ligase: gshA (LIL_11936).
* O-Succinyl-L-homoserine => L-Homocysteine. O-Succinyl-L-homoserine + Hydrogen sulfide <=> L-Homocysteine + Succinate (R01288, EC 2.5.1.48). Catalysed by cystathionine gamma-synthase: metC.
* 3-Sulfino-L-alanine => 3-Sulfinylpyruvate. 3-Sulfino-L-alanine + 2-Oxoglutarate <=> 3-Sulfinylpyruvate + L-Glutamate (R02619, EC 2.6.1.1). Catalysed by aspartate aminotransferase: LIL_11915.
* Mercaptopyruvate => Pyruvate. Mercaptopyruvate + Thioredoxin <=> Hydrogen sulfide + Pyruvate + Thioredoxin disulfide (R03105, EC 2.8.1.2). Catalysed by thiosulfate/3-mercaptopyruvate sulfurtransferase: sseA2 (LIL_12515).
* L-Cysteine <=> Mercaptopyruvate. L-Cysteine + 2-Oxoglutarate <=> Mercaptopyruvate + Glutamate (R00896, EC 2.6.1.1). Catalysed by aspartate aminotransferase: LIL_11915.
* L-Cysteate <=> 3-Sulfopyruvate. L-Cysteate + 2-Oxoglutarate <=> 3-Sulfopyruvate + L-Glutamate (R02433, EC 2.6.1.1). Catalysed by aspartate aminotransferase: LIL_11915.
* O-Phospho-L-serine <=> 3-Phosphonooxypyruvate. O-Phospho-L-serine + 2-Oxoglutarate <=> 3-Phosphonooxypyruvate + L-Glutamate (R04173, EC 2.6.1.52). Catalysed by phosphoserine aminotransferase: serC (LIL_10316).
* 3-Phosphonooxypyruvate <=> 3-Phospho-D-glycerate. 3-Phospho-D-glycerate + NAD+ <=> 3-Phosphonooxypyruvate + NADH + H+ (R01513, EC 1.1.1.95). Catalysed by D-3-phosphoglycerate dehydrogenase / 2-oxoglutarate reductase: serA2 (LIL_12111).
* O-Phospho-L-serine => L-Cysteine. O-Phospho-L-serine + Hydrogen sulfide <=> L-Cysteine + Orthophosphate (R07274, EC 2.5.1.47). Catalysed by cysteine synthase: cysK2.
* 1-Aminocyclopropane-1-carboxylate => 2-Oxobutanoate. 1-Aminocyclopropane-1-carboxylate + H2O <=> 2-Oxobutanoate + Ammonia (R00997, EC 3.5.99.7). Catalysed by 1-aminocyclopropane-1-carboxylate deaminase: acd (LIL_12128).
* (2R)-3-Sulfolactate <=> 3-Sulfopyruvate. (2R)-3-Sulfolactate + NAD+ <=> 3-Sulfopyruvate + NADH + H+ (R07136, EC 1.1.1.37). Catalysed by malate dehydrogenase: mdh (LIL_11906).

## Modules complete in this genome
* Cysteine biosynthesis, serine => cysteine (M00021)
